Cardiolipin Biosynthesis CL(10:0/18:1(11Z)/18:1(11Z)/26:1(11Z)) (SMP0004904, PW005702)

Organism: Saccharomyces cerevisiae
Category: Metabolic

Summary
The biosynthesis of cardiolipin (CL) begins in the endoplasmic reticulum. Glycerone phosphate interacts with an NADPH resulting in the release of NADP and glycerol 3-phosphate. Glycerol 3-phosphate reacts with glycerol-3-phosphate O-acyltransferase resulting in the release of 1-acyl-sn-glycerol 3-phosphate (lysophosphatidic acid or LysoPA). The resulting compound reacts with an acyl-CoA via lysophosphatidate acyltransferase, resulting in the release of a phosphatidic acid (PA or 1,2-diacyl-sn-glycerol 3-phosphate). Phosphatidic acid is transported to the mitochondrial outer membrane. Once in, it gets transported into the mitochondrial inner membrane. The phosphatidic acid reacts with cytidine triphosphate through a phosphatidate cytidyltransferase resulting in the release of a CDP-diacylglycerol (CDP-DG). The resulting compound reacts with a glycerol 3-phosphate through a CDP-diacylglycerol-glycerol-3-phosphate 3-phosphatidyltransferase resulting in the release of cytidine monophosphate and phosphatidylglycerophosphate (PGP). PGP reacts with phosphatidylglycerophosphatase GEP4 resulting in the release of phosphatidylglycerol (PG). PG reacts with a CDP-DG through a cardiolipin synthase resulting in the release of CL and cytidine monophosphate. Cardiolipin remodelling begins with the removal of an acyl chain to form 1-monolysocardiolipin (1-MLCL) via the lipase Cld1p. This is followed by the enzyme Taz1p transferring an acyl chain from a phospholipid (e.g. phosphatidylcholine) to reform cardiolipin.

Steps
1. Hydrogen Ion + Glycerone phosphate + NADPH => NADP + Glycerol 3-phosphate
2. (2E)-Hexadecenoyl-CoA + Glycerol 3-phosphate => Coenzyme A + 1-palmitoylglycerol 3-phosphate; catalysed by Glycerol-3-phosphate O-acyltransferase (GPT2, SCT1)
3. Palmityl-CoA + 1-palmitoylglycerol 3-phosphate => Coenzyme A + PA(10:0/18:1(11Z)); catalysed by oleoyl-CoA: lysophosphatidate acyltransferase (LOA1, ALE1, TGL4, SLC1, TGL5)
4. Transport: PA(10:0/18:1(11Z)) [Mitochondrial Outer Membrane] => PA(10:0/18:1(11Z)) [Inner Membrane]; transporter: Ups1/Mdm35p heterodimer (UPS1, MDM35)
5. Transport: PA(10:0/18:1(11Z)) [Endoplasmic Reticulum] => PA(10:0/18:1(11Z)) [Mitochondrial Outer Membrane]; transporter: ERMES COMPLEX (MMM1, MDM12, MDM10, MDM34)
6. Cytidine triphosphate + Hydrogen Ion + PA(10:0/18:1(11Z)) => Pyrophosphate + CDP-DG(10:0/18:1(11Z)); catalysed by Phosphatidate cytidylyltransferase (CDS1, TAM41); EC 2.7.7.41
7. CDP-DG(10:0/18:1(11Z)) + Glycerol 3-phosphate => Cytidine monophosphate + PGP(16:0/16:0) + Hydrogen Ion; catalysed by CDP-diacylglycerol--glycerol-3-phosphate 3-phosphatidyltransferase (PGS1); EC 2.7.8.5
8. Water + PGP(16:0/16:0) => PG(16:0/16:0) + Phosphate; catalysed by Phosphatidylglycerophosphatase GEP4, mitochondrial (GEP4); EC 3.1.3.27
9. PG(16:0/16:0) + CDP-DG(18:1(11Z)/26:1(11Z)) => Cytidine monophosphate + Hydrogen Ion + CL(10:0/18:1(11Z)/18:1(11Z)/26:1(11Z)); catalysed by Cardiolipin synthase (CMP-forming) (CRD1); EC 2.7.8.41
10. CL(10:0/18:1(11Z)/18:1(11Z)/26:1(11Z)) => CL(10:0/18:1(11Z)/18:1(11Z)/26:1(11Z)) (the change is not specified)
11. CL(10:0/18:1(11Z)/18:1(11Z)/26:1(11Z)) => 1-MLCL(0:0/16:0/16:0/16:0); catalysed by lipase Cldp1 (CENPK1137D_3078)
12. 1-MLCL(0:0/16:0/16:0/16:0) => 2-MLCL(16:0/16:0/16:0/0:0)
13. 2-MLCL(16:0/16:0/16:0/0:0) => 2-MLCL(16:0/16:0/16:0/0:0) (the change is not specified)
14. 2-MLCL(16:0/16:0/16:0/0:0) => CL(10:0/18:1(11Z)/18:1(11Z)/26:1(11Z)); catalysed by transacylase Taz1p (CENPK1137D_1833)

Proteins
Glycerol-3-phosphate O-acyltransferase 2 (GPT2, P36148); Glycerol-3-phosphate O-acyltransferase 1 (SCT1, P32784); acyl-CoA:lyso-phospholipid acyltransferase (ALE1, Q08548); Probable 1-acyl-sn-glycerol-3-phosphate acyltransferase (SLC1, P33333); Lipase 4 (TGL4, P36165); Lysophosphatidic acid:oleoyl-CoA acyltransferase 1 (LOA1, Q06508); Lipase 5 (TGL5, Q12043); CDP-diacylglycerol--glycerol-3-phosphate 3-phosphatidyltransferase (PGS1, P25578); Phosphatidate cytidylyltransferase, mitochondrial (TAM41, P53230); Phosphatidylglycerophosphatase GEP4, mitochondrial (GEP4, P38812); Protein UPS1, mitochondrial (UPS1, Q05776); Mitochondrial distribution and morphology protein 34 (MDM34, P53083); Phosphatidate cytidylyltransferase (CDS1, P38221); Mitochondrial distribution and morphology protein 35 (MDM35, O60200); Maintenance of mitochondrial morphology protein 1 (MMM1, P41800); Mitochondrial distribution and morphology protein 10 (MDM10, P18409); Mitochondrial distribution and morphology protein 12 (MDM12, Q92328); Cardiolipin synthase (CMP-forming) (CRD1, Q07560); lipase Cldp1 (CENPK1137D_3078, N1P9W4); transacylase Taz1p (CENPK1137D_1833, N1NWI7)

Metabolites
(2E)-Hexadecenoyl-CoA; 1-MLCL(0:0/16:0/16:0/16:0); 1-palmitoylglycerol 3-phosphate; 2-MLCL(16:0/16:0/16:0/0:0); CDP-DG(10:0/18:1(11Z)); CDP-DG(18:1(11Z)/26:1(11Z)); CL(10:0/18:1(11Z)/18:1(11Z)/26:1(11Z)); Coenzyme A; Cytidine monophosphate; Cytidine triphosphate; Glycerol 3-phosphate; Glycerone phosphate; Hydrogen Ion; NADP; NADPH; PA(10:0/18:1(11Z)); PG(16:0/16:0); PGP(16:0/16:0); Palmityl-CoA; Phosphate; Pyrophosphate; Water